Vitamin B6 metabolism in Halogeometricum borinquense (strain ATCC 700274 / DSM 11551 / JCM 10706 / PR3)
Subsystem of Path2Models BMID000000141897, a genome-scale metabolic model of Halogeometricum borinquense (strain ATCC 700274 / DSM 11551 / JCM 10706 / PR3). It holds 2 reactions and 5 genes.
The model assigns no subsystems; reactions are grouped by the KEGG pathway of their KEGG reaction, so a group may be only a fragment of its pathway. Arrows are two-way because the pipeline did not curate directions.

1. Pyridoxal 5-phosphate synthase, EC 4.3.3.6
   H(+) + pyridoxal 5'-phosphate + 3 H2O + L-glutamate + phosphate <-> D-ribulose 5-phosphate(2-) + L-glutamine zwitterion + D-glyceraldehyde 3-phosphate  (intracellular)
   Genes: pdxT or pdxS

2. O-Phospho-4-hydroxy-L-threonine phospho-lyase (adding water), EC 4.2.3.1
   H2O + 4-(phosphonooxy)-L-threonine <-> 4-hydroxy-L-threonine + phosphate  (intracellular)
   Genes: thrC or HBOR_RS11590 or HBOR_RS13005

Genes: pdxT, pdxS, thrC, HBOR_RS11590, HBOR_RS13005